TCA Cycle in Photobacterium profundum SS9
Subsystem of Photobacterium_profundum_SS9_SEED_model (yw595/SEED), a genome-scale metabolic model of Photobacterium profundum SS9. It holds 14 reactions and 15 genes.

1. (S)-malate:NAD+ oxidoreductase (rxn00248), EC 1.1.1.299, 1.1.1.37
   NAD + L-Malate ⇌ NADH + Oxaloacetate + H+  (cytosol)
   Genes: peg.2615

2. Citrate oxaloacetate-lyase ((pro-3S)-CH2COO- -> acetyl-CoA) (rxn00256), EC 2.3.3.3
   H2O + Acetyl-CoA + Oxaloacetate → CoA + H+ + Citrate  (cytosol)
   Genes: peg.3280

3. citrate hydro-lyase (rxn00973), EC 4.2.1.3
   Citrate ⇌ Isocitrate  (cytosol)
   Genes: peg.5407

4. Isocitrate:NADP+ oxidoreductase (decarboxylating) (rxn01387), EC 1.1.1.42
   NADP + Isocitrate ⇌ NADPH + H+ + Oxalosuccinate  (cytosol)
   Genes: peg.3388

5. Oxalosuccinate:NADP+ oxidoreductase (decarboxylating) (rxn00199), EC 1.1.1.42
   H+ + Oxalosuccinate → CO2 + 2-Oxoglutarate  (cytosol)
   Genes: peg.3388

6. 2-Oxoglutarate:Thiamin diphosphate 2-oxidoreductase(decarboxylating (rxn00441), EC 1.2.4.2
   2-Oxoglutarate + TPP + H+ → CO2 + 3-Carboxy-1-hydroxypropyl-ThPP  (cytosol)
   Genes: peg.3285

7. 3-Carboxy-1-hydroxypropyl-ThPP:lipoamde (rxn02376), EC 1.2.4.2
   Lipoamide + 3-Carboxy-1-hydroxypropyl-ThPP ⇌ TPP + S-Succinyldihydrolipoamide  (cytosol)
   Genes: peg.3285

8. succinyl-CoA:enzyme N6-(dihydrolipoyl)lysine S-succinyltransferase (rxn01872), EC 2.3.1.61
   Succinyl-CoA + Dihydrolipoamide ⇌ CoA + S-Succinyldihydrolipoamide  (cytosol)
   Genes: peg.3286

9. isocitrate hydro-lyase (rxn01388), EC 4.2.1.3
   Isocitrate ⇌ H2O + cis-Aconitate  (cytosol)
   Genes: peg.5407

10. citrate hydro-lyase (rxn00974), EC 4.2.1.3
   Citrate ⇌ H2O + cis-Aconitate  (cytosol)
   Genes: peg.5407

11. Citrate oxaloacetate-lyase ((pro-3S)-CH2COO- -->acetate) (rxn00265), EC 4.1.3.6
   Citrate ⇌ Acetate + Oxaloacetate  (cytosol)
   Genes: peg.4549 and peg.4550

12. (S)-Malate hydro-lyase (rxn00799), EC 4.2.1.2
   L-Malate ⇌ H2O + Fumarate  (cytosol)
   Genes: (peg.425) or (peg.4678)

13. Succinate:CoA ligase (ADP-forming) (rxn00285), EC 6.2.1.5
   ATP + CoA + Succinate ⇌ ADP + Phosphate + Succinyl-CoA  (cytosol)
   Genes: peg.3287 and peg.3288

14. Dihydrolipoamide:NAD+ oxidoreductase (rxn01241), EC 1.8.1.4
   NAD + Dihydrolipoamide ⇌ NADH + H+ + Lipoamide  (cytosol)
   Genes: (peg.2495) or (peg.4382) or (peg.5410)